Folate metabolism in Streptococcus mutans U2A
Subsystem of AGORA2 Streptococcus mutans U2A, a genome-scale metabolic model of Streptococcus mutans U2A, version 2.01. It holds 26 reactions and 28 genes.

reaction | equation | compartment | EC | gene rule | PMID
ADCS: 4-amino-4-deoxychorismate synthase | chorismate + L-glutamine → 4-amino-4-deoxychorismate + L-glutamate | cytosol | 2.6.1.85 | 857116.3.437_21.peg | -
5MTHFGLUNFT: 5-Formyltetrahydrofolate:L-glutamate N-formiminotransferase | 5-formyltetrahydrofolate(2-) + L-glutamate ⇌ H+ + N-Formyl-L-glutamate + 5,6,7,8-Tetrahydrofolate | cytosol | - | WP_002299350.1 or SMU86_RS05920 | -
DHFR: Dihydrofolate Reductase | 7,8-Dihydrofolate + H+ + NADPH ⇌ NADP+ + 5,6,7,8-Tetrahydrofolate | cytosol | 1.5.1.3 | 857116.3.1083_12.peg | -
FPGS_tm: TetrahydrofolateL-glutamate gamma-ligase (ADP-forming) | ATP + L-glutamate + 5,6,7,8-Tetrahydrofolate → ADP + H+ + phosphate + Tetrahydrofolyl-[Glu](2) | cytosol | 6.3.2.17 | 857116.3.1613_11_19.peg or 857116.3.955_11_19.peg | -
FTHFL: Formate-Tetrahydrofolate Ligase | ATP + Formate + 5,6,7,8-Tetrahydrofolate → 10-Formyltetrahydrofolate + ADP + phosphate | cytosol | 6.3.2.17 | WP_002298945.1 or SMU86_RS09515 | -
FPGS7: Folylpolyglutamate Synthetase (10Fthf) | 10-Formyltetrahydrofolate + ATP + 4 L-glutamate → 10-formyltetrahydrofolate-[Glu](5) + ADP + 3 H2O + H+ + phosphate | cytosol | 6.3.2.17 | (SMU86_RS02150 or SMU86_RS05340) and (SMU86_RS05340 or SMU86_RS02150) | -
MTHFC: Methenyltetrahydrofolate Cyclohydrolase | H2O + 5,10-Methenyltetrahydrofolate ⇌ 10-Formyltetrahydrofolate + H+ | cytosol | 3.5.4.9 | (WP_002298945.1 or SMU86_RS09515) or (SMU86_RS00370 and SMU86_RS00370) | -
GLUFORT: Glutamate formiminotransferase (EC 2.1.2.5) @ Glutamate formyltransferase | 5-Formiminotetrahydrofolate + L-glutamate ⇌ N-Formimidoyl-L-glutamate + H+ + 5,6,7,8-Tetrahydrofolate | cytosol | 2.1.2.5 | WP_002299350.1 or SMU86_RS05920 | -
GLYCL: Glycine Cleavage System | Glycine + NAD+ + 5,6,7,8-Tetrahydrofolate → CO2 + 5,10-Methylenetetrahydrofolate + NADH + Ammonium | cytosol | 2.1.2.10 | WP_002299571.1 or SMU86_RS04505 | -
METFR: methylenetetrahydrofolate reductase NADPH2 | 5-Methyltetrahydrofolate + NADP+ ⇌ 2 H+ + 5,10-Methylenetetrahydrofolate + NADPH | cytosol | 1.5.1.20 | SMU86_RS01575 | -
MTHFD: Methylenetetrahydrofolate Dehydrogenase (NADP) | 5,10-Methylenetetrahydrofolate + NADP+ ⇌ 5,10-Methenyltetrahydrofolate + NADPH | cytosol | 1.5.1.5 | SMU86_RS00370 and SMU86_RS00370 | -
FOMETR: aminomethyltransferase | 5-formyltetrahydrofolate(2-) + H+ ⇌ H2O + 5,10-Methenyltetrahydrofolate | cytosol | - | WP_002299571.1 or SMU86_RS04505 | -
THFHL: rxn03005 | N2-Formyl-N1-(5-phospho-D-ribosyl)glycinamide + 2 H+ + 5,6,7,8-Tetrahydrofolate ⇌ N1-(5-Phospho-D-ribosyl)glycinamide + H2O + 5,10-Methenyltetrahydrofolate | cytosol | - | SMU86_RS04505 or WP_002299571.1 | -
DHFS: dihydrofolate synthase | ATP + Dihydropteroate + L-glutamate → ADP + 7,8-Dihydrofolate + H+ + phosphate | cytosol | 6.3.2.12 | 857116.3.1613_11_19.peg or 857116.3.955_11_19.peg | -
DHFOR2: dihydrofolate reductase | 7,8-Dihydrofolate + NADP+ ⇌ Folate + NADPH | cytosol | 1.5.1.3 | I6L88_RS04590 [WP_002262814.1] or SMU86_RS04710 | -
AKP1: alkaline phosphatase (Dihydroneopterin) | 7,8-dihydroneopterin 3-triphosphate(4-) + 3 H2O → Dihydroneopterin + 2 H+ + 3 phosphate | cytosol | 3.1.3.1 | I6L88_RS05345 [WP_002267402.1] | -
DHNPA: dihydroneopterin aldolase | Dihydroneopterin → 2-Amino-4-hydroxy-6-hydroxymethyl-7,8-dihydropteridine + glycolaldehyde | cytosol | 4.1.2.25 | 857116.3.1610_7.peg | -
DHPS: dihydropteroate synthase | 2-Amino-4-hydroxy-6-hydroxymethyl-7,8-dihydropteridine + 4-Aminobenzoate → Dihydropteroate + H2O | cytosol | 2.5.1.15 | (SMU86_RS02160 or WP_002275781.1) or WP_002299619.1 | -
HPPK: 2-amino-4-hydroxy-6-hydroxymethyldihydropteridine diphosphokinase | 2-Amino-4-hydroxy-6-hydroxymethyl-7,8-dihydropteridine + ATP → 2-Amino-4-hydroxy-6-hydroxymethyl-7,8-dihydropteridine diphosphate + AMP + H+ | cytosol | 2.7.6.3 | 857116.3.1609.peg | -
FOLD3: dihydropteroate synthase | 2-Amino-4-hydroxy-6-hydroxymethyl-7,8-dihydropteridine diphosphate + 4-Aminobenzoate → Dihydropteroate + Diphosphate | cytosol | 2.5.1.15 | 857116.3.1611.peg | -
DAPMDH: Meso-diaminopimelate D-dehydrogenase | meso-2,6-Diaminoheptanedioate + H2O + NADP+ ⇌ H+ + L-2-Amino-6-oxopimelate + NADPH + Ammonium | cytosol | 1.4.1.16 | 857116.3.174.peg | -
FTHFCL: 5-Formethyltetrahydrofolate Cyclo-Ligase | 5-formyltetrahydrofolate(2-) + ATP → ADP + 5,10-Methenyltetrahydrofolate + phosphate | cytosol | 6.3.3.2 | (SMU86_RS08130 or I6L88_RS07430 [WP_002277594.1]) or WP_002291577.1 | -
r0120: GTP 7, 8-8, 9-Dihydrolase | GTP + H2O → Formamidopyrimidine nucleoside triphosphate | cytosol | 3.5.4.16 | SMU86_RS02155 | -
r0775: Formamidopyrimidine Nucleoside Triphosphate 7, 8-8, 9-Dihydrolase | Formamidopyrimidine nucleoside triphosphate + H2O → 2,5-Diaminopyrimidine nucleoside triphosphate + Formate + H+ | cytosol | 3.5.4.16 | SMU86_RS02155 | -
r0777: GTP 7, 8-8, 9-Dihydrolase | 2,5-Diaminopyrimidine nucleoside triphosphate → 2,5-Diamino-6-(5-triphosphoryl-3,4-trihydroxy-2-oxopentyl)- amino-4-oxopyrimidine | cytosol | 3.5.4.16 | SMU86_RS02155 | -
r0708: 2-Amino-4-Hydroxy-6- (Erythro-1, 2, 3-Trihydroxypropyl) Dihydropteridine Triphosphate 7, 8-8, 9-Dihydrolase | 7,8-dihydroneopterin 3-triphosphate(4-) + H2O → 2,5-Diamino-6-(5-triphosphoryl-3,4-trihydroxy-2-oxopentyl)- amino-4-oxopyrimidine | cytosol | 3.5.4.16 | SMU86_RS02155 | -

Genes: WP_002299350.1, SMU86_RS05920, 857116.3.437_21.peg, I6L88_RS05345, 857116.3.174.peg, I6L88_RS04590, SMU86_RS04710, 857116.3.1083_12.peg, 857116.3.1613_11_19.peg, 857116.3.955_11_19.peg, 857116.3.1610_7.peg, SMU86_RS02160, WP_002275781.1, WP_002299619.1, 857116.3.1611.peg, WP_002299571.1, SMU86_RS04505, SMU86_RS02150, SMU86_RS05340, SMU86_RS08130, I6L88_RS07430, WP_002291577.1, WP_002298945.1, SMU86_RS09515, 857116.3.1609.peg, SMU86_RS01575, SMU86_RS00370, SMU86_RS02155